Cysteine and methionine metabolism in Clostridiales bacterium S5-A14a (metagenomic species pangenome msp_1259c)
Subsystem of Gut microbiome atlas model msp_1259c, a genome-scale metabolic model of Clostridiales bacterium S5-A14a (metagenomic species pangenome msp_1259c). It holds 20 reactions.
The model file names no subsystems; reactions are grouped by the subsystem or pathway that their identifiers have in BiGG, VMH, KEGG or MetaCyc, so a group may be only a fragment of its pathway.

1. serine O-acetyltransferase, EC 2.3.1.30
   Acetyl-CoA + L-Serine => CoA + O-Acetyl-L-serine  (cytosol)

2. O3-Acetyl-L-serine acetate-lyase (adding hydrogen sulfide), EC 2.5.1.47, 2.5.1.65, 4.2.99.8
   H2S + O-Acetyl-L-serine => Acetate + H+ + L-Cysteine  (cytosol)

3. O-Acetyl-L-homoserine succinate-lyase (adding cysteine), EC 2.5.1.49, 4.2.99.9
   L-Cysteine + O-Acetyl-L-homoserine <=> Acetate + Cystathionine  (cytosol)

4. L-Cysteine L-homocysteine-lyase (deaminating), EC 4.1.99.1, 4.4.1.1, 4.4.1.8
   H2O + L-Cysteine => NH3 + Pyruvate + H2S  (cytosol)

5. L-Cystine Lysteine-lyase (deaminating), EC 4.4.1.1, 4.4.1.8
   H2O + L-Cystine <=> NH3 + Pyruvate + Thiocysteine  (cytosol)

6. O-Acetyl-L-homoserine acetate-lyase (adding methanethiol), EC 2.5.1.49, 4.2.99.8, 4.2.99.10
   H2S + O-Acetyl-L-homoserine => Acetate + H+ + Homocysteine  (cytosol)

7. S-Adenosyl-L-homocysteine hydrolase, EC 3.3.1.1
   Adenosine + Homocysteine => H2O + S-Adenosyl-homocysteine  (cytosol)

8. S-Adenosyl-L-homocysteine homocysteinylribohydrolase, EC 3.2.2.9
   H2O + S-Adenosyl-homocysteine <=> Adenine + S-Ribosylhomocysteine  (cytosol)

9. 5-Methyltetrahydrofolate:L-homocysteine S-methyltransferase, EC 2.1.1.13, 2.1.1.14
   5-Methyltetrahydrofolate + Homocysteine => L-Methionine + Tetrahydrofolate  (cytosol)

10. ATP:L-methione S-adenosyltransferase, EC 2.5.1.6
   H2O + ATP + L-Methionine <=> Phosphate + PPi + S-Adenosyl-L-methionine  (cytosol)

11. L-Cysteine:oxygen oxidoreductase, EC 1.13.11.20
   O2 + L-Cysteine => H+ + 3-Sulfinoalanine  (cytosol)

12. L-Cysteine:2-oxoglutarate aminotransferase, EC 2.6.1.3, 2.6.1.1
   2-Oxoglutarate + L-Cysteine <=> L-Glutamate + Mercaptopyruvate  (cytosol)

13. L-Cysteate:2-oxoglutarate aminotransferase, EC 2.6.1.1
   2-Oxoglutarate + L-Cysteate <=> L-Glutamate + 3-Sulfopyruvate  (cytosol)

14. 3-Sulfino-L-alanine:2-oxoglutarate aminotransferase, EC 2.6.1.1
   L-Glutamate + 3-Sulfinopyruvate => 2-Oxoglutarate + 3-Sulfinoalanine  (cytosol)

15. L-Serine hydro-lyase (deaminating), EC 4.3.1.17
   L-Serine <=> H2O + Dehydroalanine  (cytosol)

16. Acetyl-CoA:L-homoserine O-acetyltransferase, EC 2.3.1.31
   Acetyl-CoA + L-Homoserine => CoA + O-Acetyl-L-homoserine  (cytosol)

17. O-Acetyl-L-homoserine acetate-lyase (adding methanethiol), EC 2.5.1.49
   H2S2O3 + O-Acetyl-L-homoserine + trdrd => Acetate + Sulfite + Homocysteine + trdox  (cytosol)

18. Succinyl-CoA:L-homoserine O-succinyltransferase, EC 2.3.1.46
   Succinyl-CoA + L-Homoserine => CoA + O-Succinyl-L-homoserine  (cytosol)

19. D-Cysteine sulfide-lyase (deaminating), EC 4.4.1.15
   H2O + D-Cysteine => NH3 + Pyruvate + H2S  (cytosol)

20. L-cysteate bisulfite-lyase (deaminating), EC 4.4.1.25
   H2O + L-Cysteate => NH3 + Pyruvate + Sulfite  (cytosol)